Phosphonate and phosphinate metabolism in Methylobacterium sp. (strain 4-46)
Subsystem of Path2Models BMID000000141807, a genome-scale metabolic model of Methylobacterium sp. (strain 4-46). It holds 6 reactions and 9 genes.
The model assigns no subsystems; reactions are grouped by the KEGG pathway of their KEGG reaction, so a group may be only a fragment of its pathway. Arrows are two-way because the pipeline did not curate directions.

1. Phosphonoacetate phosphonohydrolase, EC 3.11.1.2
   H2O + hydrogen phosphonatoacetate(2-) <=> H(+) + acetate + phosphate  (intracellular)
   Genes: M446_6324

2. acetyl-CoA:demethylphosphinothricin N-acetyltransferase, EC 2.3.1.-
   H(+) + CoA + N-acetyl demethylphosphinothricin <=> acetyl-CoA(4-) + demethyl-phosphinothricin  (intracellular)
   Genes: M446_6053

3. RXN0-6732.c, EC 2.7.8.37
   H(+) + methylphosphonate + ATP <=> alpha-D-ribose 1-methylphosphonate 5-triphosphate + adenine  (intracellular)
   Genes: M446_2909 or M446_2912 or M446_2913 or M446_2914

4. RXN0-6733.c, EC 3.6.1.63
   2 H(+) + diphosphate(3-) + alpha-D-ribose 1-methylphosphonate 5-phosphate <=> alpha-D-ribose 1-methylphosphonate 5-triphosphate + H2O  (intracellular)
   Genes: M446_2908

5. alpha-D-Ribose 1-methylphosphonate 5-phosphate <=> alpha-D-Ribose-1,2-cyclic-phosphate-5-phosphate + Methane, EC 4.7.1.1
   alpha-D-ribose 1-methylphosphonate 5-phosphate <=> kegg_C20440 + methane  (intracellular)
   Genes: M446_2911

6. alpha-D-Ribose-1,2-cyclic-phosphate-5-phosphate + H2O <=> D-Ribose 1,5-bisphosphate, EC 3.1.4.55
   kegg_C20440 + H2O <=> alpha-D-ribose 1,5-bisphosphate  (intracellular)
   Genes: M446_6466